# Metabolic pathways - Prunus avium (sweet cherry) (part 13 of 13)
KEGG pathway pavi01100
Organism: Prunus avium (sweet cherry) (Eukaryotes > Plants > Eudicots > Rose family)
Projected from a reference pathway through KEGG orthologs, so not all of it need apply to this organism.

Further reactions
Selenohomocysteine <=> L-Selenomethionine. Selenohomocysteine + 5-Methyltetrahydropteroyltri-L-glutamate <=> L-Selenomethionine + Tetrahydropteroyltri-L-glutamate (R09365, EC 2.1.1.14). Catalysed by 5-methyltetrahydropteroyltriglutamate--homocysteine methyltransferase: 110766236, 110774410.
L-Selenomethionine <=> Methaneselenol. L-Selenomethionine + H2O <=> Methaneselenol + Ammonia + 2-Oxobutanoate (R04770, EC 4.4.1.11). Catalysed by methionine-gamma-lyase: MGL.
L-Selenomethionine <=> Se-Methylselenomethionine. S-Adenosyl-L-methionine + L-Selenomethionine <=> S-Adenosyl-L-homocysteine + Se-Methylselenomethionine (R04772, EC 2.1.1.12). Catalysed by methionine S-methyltransferase: MMT (110765687).
L-Selenomethionine <=> Selenomethionyl-tRNA(Met). ATP + L-Selenomethionine + tRNA(Met) <=> AMP + Diphosphate + Selenomethionyl-tRNA(Met) (R04773, EC 6.1.1.10). Catalysed by methionyl-tRNA synthetase: 110750636, OVA1 (110756607), 110756989, 110765840.
GA1 <=> GA2. GA1 + H2O <=> GA2 + D-Galactose (R05112, EC 3.2.1.23). Catalysed by beta-galactosidase: BGAL17.
GA2 <=> Lactosylceramide. GA2 + H2O <=> Lactosylceramide + N-Acetyl-D-galactosamine (R03492, EC 3.2.1.52). Catalysed by hexosaminidase: HEXO1, 110756681, HEXO2.
Guanosine 3'-phosphate <=> Guanosine. Guanosine 3'-phosphate + H2O <=> Guanosine + Orthophosphate (R02148, EC 3.1.3.6). Catalysed by 5'/3'-nucleotidase: 110749113, 110755042, 110759487.
trans-3-Chloroacrylic acid <=> trans-3-Chloroallyl aldehyde. trans-3-Chloroallyl aldehyde + H2O <=> trans-3-Chloroacrylic acid + 2 H+ (R05237, EC 1.2.1.3). Catalysed by aldehyde dehydrogenase (NAD+): 110750545, 110753220, ALDH3F1, ALDH2B4, ALDH3I1, ALDH22A1.
trans-3-Chloroallyl aldehyde <=> trans-3-Chloro-2-propene-1-ol. trans-3-Chloro-2-propene-1-ol + NAD+ <=> trans-3-Chloroallyl aldehyde + NADH + H+ (R05233, EC 1.1.1.1). Catalysed by alcohol dehydrogenase: 110745784, 110758905; S-(hydroxymethyl)glutathione dehydrogenase / alcohol dehydrogenase: 110746652, HOT5, 110758566, 110772060.
cis-3-Chloroacrylic acid <=> cis-3-Chloroallyl aldehyde. cis-3-Chloroallyl aldehyde + H2O <=> cis-3-Chloroacrylic acid + 2 H+ (R05238, EC 1.2.1.3). Catalysed by aldehyde dehydrogenase (NAD+): 110750545, 110753220, ALDH3F1, ALDH2B4, ALDH3I1, ALDH22A1.
cis-3-Chloroallyl aldehyde <=> cis-3-Chloro-2-propene-1-ol. cis-3-Chloro-2-propene-1-ol + NAD+ <=> cis-3-Chloroallyl aldehyde + NADH + H+ (R05234, EC 1.1.1.1). Catalysed by alcohol dehydrogenase: 110745784, 110758905; S-(hydroxymethyl)glutathione dehydrogenase / alcohol dehydrogenase: 110746652, HOT5, 110758566, 110772060.
Chloroacetic acid <=> Chloroacetaldehyde. Chloroacetaldehyde + NAD+ + H2O <=> Chloroacetic acid + NADH + H+ (R05286, EC 1.2.1.3). Catalysed by aldehyde dehydrogenase (NAD+): 110750545, 110753220, ALDH3F1, ALDH2B4, ALDH3I1, ALDH22A1.
1-Phosphatidyl-1D-myo-inositol 3,5-bisphosphate <=> 1-Phosphatidyl-1D-myo-inositol 3-phosphate. ATP + 1-Phosphatidyl-1D-myo-inositol 3-phosphate <=> ADP + 1-Phosphatidyl-1D-myo-inositol 3,5-bisphosphate (R05802, EC 2.7.1.150). Catalysed by 1-phosphatidylinositol-3-phosphate 5-kinase: 110749294, FAB1D (110752865), FAB1B (110761659), FAB1C (110765479).
L-Allothreonine <=> Glycine. L-Allothreonine <=> Glycine + Acetaldehyde (R06171, EC 4.1.2.48). Catalysed by threonine aldolase: 110754354.
Kaempferol <=> Quercetin. Kaempferol + [Reduced NADPH---hemoprotein reductase] + Oxygen <=> Quercetin + [Oxidized NADPH---hemoprotein reductase] + H2O (R06538, EC 1.14.14.82). Catalysed by flavonoid 3'-monooxygenase: TT7, 110762285.
(-)-Epicatechin <=> Cyanidin. (-)-Epicatechin + 2 NADP+ <=> Cyanidin + 2 NADPH + H+ (R06542, EC 1.3.1.77). Catalysed by anthocyanidin reductase: BAN (110768767).
Cyanidin <=> Leucocyanidin. Cyanidin + Succinate + CO2 + 2 H2O <=> Leucocyanidin + 2-Oxoglutarate + Oxygen + H+ (R05036, EC 1.14.20.4). Catalysed by anthocyanidin synthase: LDOX.
Leucocyanidin <=> Taxifolin. Leucocyanidin + NADP+ <=> Taxifolin + NADPH + H+ (R03636, EC 1.1.1.219). Catalysed by bifunctional dihydroflavonol 4-reductase/flavanone 4-reductase: DFR.
Leucocyanidin <=> Taxifolin. Leucocyanidin + 2-Oxoglutarate + Oxygen <=> Taxifolin + Succinate + CO2 + H2O (R05723, EC 1.14.20.4). Catalysed by anthocyanidin synthase: LDOX.
1-(1-Alkenyl)-sn-glycero-3-phosphoethanolamine <=> O-1-Alk-1-enyl-2-acyl-sn-glycero-3-phosphoethanolamine. O-1-Alk-1-enyl-2-acyl-sn-glycero-3-phosphoethanolamine + H2O <=> 1-(1-Alkenyl)-sn-glycero-3-phosphoethanolamine + Carboxylate (R07379, EC 3.1.1.4). Catalysed by secretory phospholipase A2: PLA2-ALPHA; TAG lipase / steryl ester hydrolase / phospholipase A2 / LPA acyltransferase: SDP1.
Teasterone <=> Cathasterone. Cathasterone + Oxygen + Reduced acceptor <=> Teasterone + H2O + Acceptor (R07431, EC 1.14.-.-). Catalysed by 3-epi-6-deoxocathasterone 23-monooxygenase: ROT3; 3-epi-6-deoxocathasterone 23-monooxygenase: CYP90D1.
Cathasterone <=> 6-Oxocampestanol. 6-Oxocampestanol + Oxygen + NADPH <=> Cathasterone + NADP+ + H2O (R07430, EC 1.14.13.-). Catalysed by steroid 22S-hydroxylase: DWF4.
Campestanol <=> 6-Deoxocathasterone. Campestanol + Oxygen + [Reduced NADPH---hemoprotein reductase] <=> 6-Deoxocathasterone + [Oxidized NADPH---hemoprotein reductase] + H2O (R07454, EC 1.14.14.178). Catalysed by steroid 22S-hydroxylase: DWF4; steroid 22S-hydroxylase: 110755657, 110756001.
Typhasterol <=> Castasterone. Typhasterol + NADPH + H+ + Oxygen <=> Castasterone + NADP+ + H2O (R07470, EC 1.14.-.-). Catalysed by typhasterol/6-deoxotyphasterol 2alpha-hydroxylase: 110768900.
Abscisic acid glucose ester <=> Abscisate. Abscisate + UDP-glucose <=> Abscisic acid glucose ester + UDP (R07575, EC 2.4.1.263). Catalysed by abscisate beta-glucosyltransferase: 110765165, 110765171.
9-cis-Retinol <=> 9-cis-Retinal. 9-cis-Retinol + NADP+ <=> 9-cis-Retinal + NADPH + H+ (R08383, EC 1.1.1.-). Catalysed by dehydrogenase/reductase SDR family member 4: IBR1.
N-Acetyl-D-galactosamine <=> N-Acetyl-alpha-D-galactosamine 1-phosphate. N-Acetyl-D-galactosamine + ATP <=> N-Acetyl-alpha-D-galactosamine 1-phosphate + ADP (R08967, EC 2.7.1.157). Catalysed by N-acetylgalactosamine kinase: GALK (110752320).
7(1)-Hydroxychlorophyll a <=> Chlorophyll b. 7(1)-Hydroxychlorophyll a + NAD+ <=> Chlorophyll b + NADH + H+ (R09069, EC 1.1.1.294). Catalysed by chlorophyll(ide) b reductase: NOL, NYC1.
Chlorophyll b <=> Chlorophyllide b. Chlorophyllide b + Phytyl diphosphate <=> Chlorophyll b + Diphosphate (R09067, EC 2.5.1.62). Catalysed by chlorophyll/bacteriochlorophyll a synthase: G4.
Chlorophyll b <=> Chlorophyllide b. Chlorophyll b + H2O <=> Chlorophyllide b + Phytol (R09068, EC 3.1.1.14). Catalysed by chlorophyllase: CLH1, CLH2.
7(1)-Hydroxychlorophyll a <=> Chlorophyll b. 7(1)-Hydroxychlorophyll a + NADP+ <=> Chlorophyll b + NADPH + H+ (R09070, EC 1.1.1.294). Catalysed by chlorophyll(ide) b reductase: NOL, NYC1.
7(1)-Hydroxychlorophyll a <=> Chlorophyll a. 7(1)-Hydroxychlorophyll a + 2 Reduced ferredoxin + 2 H+ <=> Chlorophyll a + 2 Oxidized ferredoxin + H2O (R09071, EC 1.17.7.2). Catalysed by 7-hydroxymethyl chlorophyll a reductase: 110750932.
Links Long-chain acyl-CoA and CoA. Long-chain acyl-CoA + H2O <=> Long-chain fatty acid + CoA (R09450, EC 3.1.2.2). Catalysed by acyl-coenzyme A thioesterase 1/2/4: 110744916.
Leukotriene C4 <=> Leukotriene D4. Leukotriene C4 + H2O <=> Leukotriene D4 + L-Glutamate (R09875, EC 3.4.19.14). Catalysed by gamma-glutamyltranspeptidase / glutathione hydrolase / leukotriene-C4 hydrolase: 110747899, 110751084, 110774412.
Linamarin <=> Acetone cyanohydrin. Linamarin + H2O <=> Acetone cyanohydrin + beta-D-Glucose (R10040, EC 3.2.1.21). Catalysed by beta-glucosidase: 110745097, 110751254, 110753734, 110755862, 110755897, 110760036, 110764041, 110764044, 110765657, BGLU42, BGLU41; beta-glucosidase: 110754417, 110757292, 110762623, 110766232, 110766234; beta-glucosidase: 110746917, 110752746, 110752767, 110763062, 110763105.
Very-long-chain (3R)-3-hydroxyacyl-CoA <=> Very-long-chain 3-oxoacyl-CoA. Very-long-chain (3R)-3-hydroxyacyl-CoA + NADP+ <=> Very-long-chain 3-oxoacyl-CoA + NADPH + H+ (R10826, EC 1.1.1.330). Catalysed by 17beta-estradiol 17-dehydrogenase / very-long-chain 3-oxoacyl-CoA reductase: 110747680, 110748025, 110760505, 110760507, 110760517.
Very-long-chain (3R)-3-hydroxyacyl-CoA <=> Very-long-chain trans-2,3-dehydroacyl-CoA. Very-long-chain (3R)-3-hydroxyacyl-CoA <=> Very-long-chain trans-2,3-dehydroacyl-CoA + H2O (R10827, EC 4.2.1.134). Catalysed by very-long-chain (3R)-3-hydroxyacyl-CoA dehydratase: 110762100, PAS2 (110768564).
1-Phosphatidyl-1D-myo-inositol 3,5-bisphosphate <=> 1-Phosphatidyl-1D-myo-inositol 5-phosphate. 1-Phosphatidyl-1D-myo-inositol 3,5-bisphosphate + H2O <=> 1-Phosphatidyl-1D-myo-inositol 5-phosphate + Orthophosphate (R10928, EC 3.1.3.95). Catalysed by myotubularin-related protein 1/2: 110763278.
(S)-2-Aminobutanoate <=> 2-Oxobutanoate. (S)-2-Aminobutanoate + 2-Oxoglutarate <=> 2-Oxobutanoate + L-Glutamate (R10991, EC 2.6.1.42). Catalysed by branched-chain amino acid aminotransferase: ATBCAT-5, 110757229, 110757248, 110757249, 110763327, 110763329.
(S)-2-Aminobutanoate <=> 2-Oxobutanoate. L-Alanine + 2-Oxobutanoate <=> Pyruvate + (S)-2-Aminobutanoate (R10992, EC 2.6.1.44). Catalysed by alanine-glyoxylate transaminase / (R)-3-amino-2-methylpropionate-pyruvate transaminase: 110765776, 110768398.
(S)-2-Aminobutanoate <=> gamma-L-Glutamyl-L-2-aminobutyrate. ATP + L-Glutamate + (S)-2-Aminobutanoate <=> ADP + Orthophosphate + gamma-L-Glutamyl-L-2-aminobutyrate (R10993, EC 6.3.2.2). Catalysed by glutamate---cysteine ligase: 110760917, 110760923.
gamma-L-Glutamyl-L-2-aminobutyrate <=> Ophthalmate. ATP + gamma-L-Glutamyl-L-2-aminobutyrate + Glycine <=> ADP + Orthophosphate + Ophthalmate (R10994, EC 6.3.2.3). Catalysed by glutathione synthase: GSH2.
1-Phosphatidyl-1D-myo-inositol 3,5-bisphosphate <=> 1-Phosphatidyl-1D-myo-inositol 3-phosphate. 1-Phosphatidyl-1D-myo-inositol 3,5-bisphosphate + H2O <=> 1-Phosphatidyl-1D-myo-inositol 3-phosphate + Orthophosphate (R12124, EC 3.1.3.-). Catalysed by phosphatidylinositol 3,5-bisphosphate 5-phosphatase: 110749147, ATSAC1 (110750765), 110764804.
Polyprenol <=> Dolichol. Dolichol + NADP+ <=> Polyprenol + NADPH + H+ (R12299, EC 1.3.1.94). Catalysed by 3-oxo-5-alpha-steroid 4-dehydrogenase 3 / polyprenol reductase: 110750327.
Dolichol <=> Dolichyl phosphate. CTP + Dolichol <=> CDP + Dolichyl phosphate (R01018, EC 2.7.1.108). Catalysed by dolichol kinase: 110755445.
Dolichal <=> ditrans,polycis-Polyprenal. Dolichal + NADP+ <=> ditrans,polycis-Polyprenal + NADPH + H+ (R13444, EC 1.3.1.94). Catalysed by 3-oxo-5-alpha-steroid 4-dehydrogenase 3 / polyprenol reductase: 110750327.
C22972 <=> C22966 + Hexadecanoic acid. C22972 + H2O <=> C22966 + Hexadecanoic acid (R12687, EC 3.-.-.-). Catalysed by GPI inositol-deacylase: 110756202.
C22966 <=> C22967. C22966 + H2O <=> C22967 + Unsaturated fatty acid (R13395, EC 3.1.1.-). Catalysed by post-GPI attachment to proteins factor 3: 110767668, 110768982.
Daidzin <=> Daidzein. Daidzin + H2O <=> Daidzein + beta-D-Glucose (R13051, EC 3.2.1.21). Catalysed by beta-glucosidase: 110754417, 110757292, 110762623, 110766232, 110766234; beta-glucosidase: 110746917, 110752746, 110752767, 110763062, 110763105.
Acyl-[acyl-carrier protein] + Malonyl-[acyl-carrier protein] <=> 3-Oxoacyl-[acyl-carrier protein] + CO2 + Acyl-carrier protein (R02768, EC 2.3.1.179). Catalysed by 3-oxoacyl-[acyl-carrier-protein] synthase II: 110749217, 110764819, 110771735, 110772435, KASI.

Other genes on the map
110764338: cytochrome b-c1 complex subunit Rieske-4, mitochondrial-like [K00411; EC 7.1.1.8]
110768696: cytochrome b-c1 complex subunit Rieske-4, mitochondrial-like [K00411; EC 7.1.1.8]
110766094: cytochrome c1-2, heme protein, mitochondrial [K00413]
110744793: cytochrome b-c1 complex subunit 6-like [K00416]
110766256: cytochrome b-c1 complex subunit 6-like [K00416]
110767101: cytochrome b-c1 complex subunit 6 [K00416]
110769121: cytochrome b-c1 complex subunit 7-2 [K00417]
110753052: cytochrome b-c1 complex subunit 9-like [K00419]
110773529: cytochrome b-c1 complex subunit 9-like [K00419]
110744989: plasma membrane ATPase 4 isoform X1 [K01535; EC 7.1.2.1]
110746325: plasma membrane ATPase 1-like [K01535; EC 7.1.2.1]
110751630: ATPase 9, plasma membrane-type [K01535; EC 7.1.2.1]
110752028: ATPase 11, plasma membrane-type [K01535; EC 7.1.2.1]
110752435: LOW QUALITY PROTEIN: plasma membrane ATPase 1-like [K01535; EC 7.1.2.1]
110752557: ATPase 8, plasma membrane-type [K01535; EC 7.1.2.1]
110756452: plasma membrane ATPase 1-like [K01535; EC 7.1.2.1]
110761676: ATPase 10, plasma membrane-type [K01535; EC 7.1.2.1]
110774540: plasma membrane ATPase 4 [K01535; EC 7.1.2.1]
PDE334 (110763773): ATP synthase subunit b', chloroplastic [K02109]
110757675: ATP synthase delta chain, chloroplastic [K02113]
ATPD (110757875): ATP synthase subunit delta, chloroplastic [K02113]
ATPC1 (110763090): ATP synthase gamma chain, chloroplastic [K02115]
110769744: ATP synthase gamma chain, chloroplastic-like [K02115]
110746376: ATP synthase subunit beta, mitochondrial [K02133; EC 7.1.2.2]
110765430: ATP synthase subunit beta, mitochondrial [K02133; EC 7.1.2.2]
110756271: ATP synthase subunit delta', mitochondrial [K02134]
110764155: ATP synthase subunit delta', mitochondrial-like [K02134]
110772819: ATP synthase subunit epsilon, mitochondrial [K02135]
ATP3 (110753368): ATP synthase subunit gamma, mitochondrial [K02136]
ATP5 (110744901): ATP synthase subunit O, mitochondrial [K02137]
ATPQ (110760572): ATP synthase subunit d, mitochondrial [K02138]
110744836: uncharacterized protein LOC110744836 [K02140]
110751088: uncharacterized protein LOC110751088 [K02140]
110769888: uncharacterized protein LOC110769888 [K02140]
110758582: V-type proton ATPase subunit H [K02144]
110750002: V-type proton ATPase catalytic subunit [K02145; EC 7.1.2.2]
110752428: V-type proton ATPase subunit d2 [K02146]
VAB2 (110753753): V-type proton ATPase subunit B2 [K02147]
DET3 (110764394): V-type proton ATPase subunit [K02148]
110748741: V-type proton ATPase subunit D-like [K02149]
TUF (110760623): V-type proton ATPase subunit E [K02150]
110771992: V-type proton ATPase subunit E2 [K02150]
110758986: V-type proton ATPase subunit F-like [K02151]
110766344: V-type proton ATPase subunit F [K02151]
110746221: V-type proton ATPase subunit G1-like [K02152]
110753495: V-type proton ATPase subunit G-like [K02152]
110768879: V-type proton ATPase subunit G-like [K02152]
110764512: V-type proton ATPase subunit e1-like [K02153]
110766632: V-type proton ATPase subunit e1 [K02153]
VHA-A1 (110752775): V-type proton ATPase subunit a1 [K02154]
110768499: V-type proton ATPase subunit a3 [K02154]
110771584: V-type proton ATPase subunit a3-like isoform X1 [K02154]
110750331: V-type proton ATPase 16 kDa proteolipid subunit-like [K02155]
110750601: V-type proton ATPase 16 kDa proteolipid subunit-like [K02155]
110757895: V-type proton ATPase 16 kDa proteolipid subunit [K02155]
110771564: V-type proton ATPase 16 kDa proteolipid subunit [K02155]
110754538: cytochrome c oxidase assembly protein COX11, mitochondrial [K02258]
110757902: cytochrome c oxidase assembly protein COX11, mitochondrial-like isoform X1 [K02258]
110773306: cytochrome c oxidase copper chaperone 1-like [K02260]
110760008: putative cytochrome c oxidase subunit 5b-like [K02265]
110769098: cytochrome c oxidase subunit 5b-2, mitochondrial-like [K02265]
110746492: cytochrome c oxidase subunit 6a, mitochondrial [K02266]
COX6B (110751976): cytochrome c oxidase subunit 6b-1-like [K02267]
110760863: cytochrome c oxidase subunit 6b-2 isoform X1 [K02267]
PETE1 (110746643): plastocyanin [K02638]
FDC1 (110755013): uncharacterized protein LOC110755013 [K02639]
110765755: ferredoxin-like isoform X1 [K02639]
FDC2 (110767996): LOW QUALITY PROTEIN: ferredoxin-5, chloroplastic [K02639]
110769461: ferredoxin, root R-B2-like [K02639]
FD3 (110769936): ferredoxin, root R-B1 [K02639]
RFNR2 (110755500): ferredoxin--NADP reductase, root isozyme, chloroplastic [K02641; EC 1.18.1.2]
FNR1 (110757620): ferredoxin--NADP reductase, leaf isozyme, chloroplastic [K02641; EC 1.18.1.2]
110762051: photosystem I reaction center subunit II, chloroplastic-like [K02692]
PSAE-2 (110750099): photosystem I reaction center subunit IV B, chloroplastic [K02693]
PSAF (110761468): photosystem I reaction center subunit III, chloroplastic [K02694]
110769508: photosystem I reaction center subunit VI, chloroplastic-like [K02695]
PSAK (110755507): photosystem I reaction center subunit psaK, chloroplastic [K02698]
PSAL (110760444): photosystem I reaction center subunit XI, chloroplastic [K02699]
PSAN (110761046): photosystem I reaction center subunit N, chloroplastic [K02701]
110752931: oxygen-evolving enhancer protein 1, chloroplastic [K02716]
PPL1 (110756535): psbP-like protein 1, chloroplastic [K02717]
PSBP-1 (110765918): oxygen-evolving enhancer protein 2, chloroplastic [K02717]
PSBY (110760542): photosystem II core complex proteins psbY, chloroplastic [K02723]
PSBR (110772376): photosystem II 10 kDa polypeptide, chloroplastic [K03541]
NPQ4 (110750542): photosystem II 22 kDa protein, chloroplastic [K03542]
110769113: V-type proton ATPase subunit c''1 [K03661]
NDB3 (110757961): external alternative NAD(P)H-ubiquinone oxidoreductase B3, mitochondrial [K03885; EC 1.6.5.9]
110758708: internal alternative NAD(P)H-ubiquinone oxidoreductase A2, mitochondrial [K03885; EC 1.6.5.9]
110770892: internal alternative NAD(P)H-ubiquinone oxidoreductase A1, mitochondrial-like [K03885; EC 1.6.5.9]
110772234: external alternative NAD(P)H-ubiquinone oxidoreductase B1, mitochondrial-like [K03885; EC 1.6.5.9]
110772258: external alternative NAD(P)H-ubiquinone oxidoreductase B3, mitochondrial-like [K03885; EC 1.6.5.9]
FRO1 (110749697): NADH dehydrogenase [ubiquinone] iron-sulfur protein 4, mitochondrial [K03937]
110772467: NADH dehydrogenase [ubiquinone] iron-sulfur protein 4, mitochondrial-like [K03937]
110769053: NADH dehydrogenase [ubiquinone] iron-sulfur protein 5-B [K03938]
110758571: NADH dehydrogenase [ubiquinone] iron-sulfur protein 6, mitochondrial [K03939]
110771972: NADH dehydrogenase [ubiquinone] 1 alpha subcomplex subunit 1 [K03945]
110748614: NADH dehydrogenase [ubiquinone] 1 alpha subcomplex subunit 2-like [K03946]
110766658: NADH dehydrogenase [ubiquinone] 1 alpha subcomplex subunit 2 [K03946]
110767579: probable NADH dehydrogenase [ubiquinone] 1 alpha subcomplex subunit 5, mitochondrial [K03949]
110764920: NADH dehydrogenase [ubiquinone] 1 alpha subcomplex subunit 6 [K03950]
110752306: NADH dehydrogenase [ubiquinone] 1 alpha subcomplex subunit 8-B-like [K03952]
110771335: NADH dehydrogenase [ubiquinone] 1 alpha subcomplex subunit 9, mitochondrial [K03953]
110748337: acyl carrier protein 1, mitochondrial-like [K03955]
MTACP2 (110760423): acyl carrier protein 2, mitochondrial [K03955]
MTACP3 (110768621): acyl carrier protein 3, mitochondrial isoform X1 [K03955]
MTACP-1 (110769045): acyl carrier protein 1, mitochondrial [K03955]
110762732: NADH dehydrogenase [ubiquinone] 1 beta subcomplex subunit 7 [K03963]
CIB22 (110750346): NADH dehydrogenase [ubiquinone] 1 beta subcomplex subunit 9 [K03965]
110754119: NADH dehydrogenase [ubiquinone] 1 beta subcomplex subunit 10-B [K03966]
110756478: glycosylphosphatidylinositol anchor attachment 1 protein [K05289]
110754321: putative GPI-anchor transamidase [K05290]
110756992: GPI transamidase component PIG-S [K05291]
110756984: GPI transamidase component PIG-T-like isoform X1 [K05292]
110757010: GPI transamidase component PIG-T [K05292]
110753292: phosphatidylinositol glycan anchor biosynthesis class U protein [K05293]
CYTC-2 (110755994): cytochrome c isoform X1 [K08738]
PNSL2 (110751293): photosynthetic NDH subunit of lumenal location 2, chloroplastic [K08901]
PNSL3 (110754386): photosynthetic NDH subunit of lumenal location 3, chloroplastic [K08901]
110754603: photosynthetic NDH subunit of lumenal location 3, chloroplastic-like isoform X1 [K08901]
110768771: oxygen-evolving enhancer protein 3, chloroplastic-like [K08901]
PSB27 (110772203): LOW QUALITY PROTEIN: photosystem II repair protein PSB27-H1, chloroplastic [K08902]
PSB28 (110771341): photosystem II reaction center PSB28 protein, chloroplastic [K08903]
PSAG (110767550): photosystem I reaction center subunit V, chloroplastic [K08905]
CYTC6A (110768572): cytochrome c6, chloroplastic isoform X1 [K08906]
LHCA1 (110772625): chlorophyll a-b binding protein 6, chloroplastic [K08907]
LHCA6 (110749123): photosystem I chlorophyll a/b-binding protein 6, chloroplastic [K08908]
LHCA2 (110769711): chlorophyll a-b binding protein, chloroplastic [K08908]
LHCA3 (110755626): chlorophyll a-b binding protein 8, chloroplastic [K08909]
LHCA4 (110762328): chlorophyll a-b binding protein P4, chloroplastic [K08910]
LHCA5 (110761943): photosystem I chlorophyll a/b-binding protein 5, chloroplastic [K08911]
110754874: chlorophyll a-b binding protein of LHCII type 1-like [K08912]
110754875: chlorophyll a-b binding protein of LHCII type 1-like [K08912]
110755777: chlorophyll a-b binding protein of LHCII type 1-like [K08912]
110760260: chlorophyll a-b binding protein of LHCII type 1-like [K08912]
110766584: chlorophyll a-b binding protein of LHCII type 1 [K08912]
110766587: chlorophyll a-b binding protein of LHCII type 1-like [K08912]
110749933: chlorophyll a-b binding protein 2.2, chloroplastic [K08913]
LHCB3 (110772949): chlorophyll a-b binding protein 3, chloroplastic [K08914]
LHCB4.3 (110749712): chlorophyll a-b binding protein CP29.3, chloroplastic [K08915]
LHCB4.1 (110770503): chlorophyll a-b binding protein CP29.1, chloroplastic [K08915]
LHCB5 (110755918): chlorophyll a-b binding protein CP26, chloroplastic [K08916]
LHCB6 (110767043): chlorophyll a-b binding protein CP24 10A, chloroplastic [K08917]
110763023: delta(12)-acyl-lipid-desaturase-like [K10256; EC 1.14.19.6, 1.14.19.22]
FAD2 (110770740): delta(12)-fatty-acid desaturase FAD2 isoform X1 [K10256; EC 1.14.19.6, 1.14.19.22]
110758615: probable NADH dehydrogenase [ubiquinone] 1 alpha subcomplex subunit 12 [K11352]
110750913: NADH dehydrogenase [ubiquinone] 1 alpha subcomplex subunit 13-A [K11353]
110758065: chlorophyll a-b binding protein 7, chloroplastic [K14172]
PSAO (110744712): photosystem I subunit O [K14332]
FUT13 (110767076): alpha-(1,4)-fucosyltransferase [K14412; EC 2.4.1.65]
GALT1 (110751322): beta-1,3-galactosyltransferase GALT1 [K14413; EC 2.4.1.-]
110757736: probable isoprenylcysteine alpha-carbonyl methylesterase ICMEL1 [K15889; EC 3.1.1.-]
110759604: isoprenylcysteine alpha-carbonyl methylesterase ICME-like [K15889; EC 3.1.1.-]
110765698: putative membrane-bound O-acyltransferase C24H6.01c [K25162]

Modules complete in this genome
Lysine biosynthesis, DAP aminotransferase pathway, aspartate => lysine (M00527)
Tocopherol/tocotorienol biosynthesis, homogentisate + phytyl/geranylgeranyl-PP => tocopherol/tocotorienol (M00112)
Jasmonic acid biosynthesis (M00113)
Valine/isoleucine biosynthesis, pyruvate => valine / 2-oxobutanoate => isoleucine (M00019)
Serine biosynthesis, glycerate-3P => serine (M00020)
Cysteine biosynthesis, serine => cysteine (M00021)
Shikimate pathway, phosphoenolpyruvate + erythrose-4P => chorismate (M00022)
Tryptophan biosynthesis, chorismate => tryptophan (M00023)
GABA (gamma-Aminobutyrate) shunt (M00027)
Riboflavin biosynthesis, plants and bacteria, GTP => riboflavin/FMN/FAD (M00125)
Tetrahydrofolate biosynthesis, GTP => THF (M00126)
Ethylene biosynthesis, methionine => ethylene (M00368)
C10-C20 isoprenoid biosynthesis, bacteria (M00364)
C10-C20 isoprenoid biosynthesis, plants (M00366)
Histidine biosynthesis, PRPP => histidine (M00026)
Ornithine biosynthesis, glutamate => ornithine (M00028)
Pyrimidine degradation, uracil => beta-alanine, thymine => 3-aminoisobutanoate (M00046)
De novo purine biosynthesis, PRPP + glutamine => IMP (M00048)
Adenine ribonucleotide biosynthesis, IMP => ADP,ATP (M00049)
Guanine ribonucleotide biosynthesis, IMP => GDP,GTP (M00050)
Pyrimidine ribonucleotide biosynthesis, UMP => UDP/UTP,CDP/CTP (M00052)
Inositol phosphate metabolism, Ins(1,3,4)P3 => phytate (M00132)
Polyamine biosynthesis, arginine => ornithine => putrescine (M00134)
Deoxyribonucleotide biosynthesis, ADP/GDP/CDP/UDP => dATP/dGTP/dCTP/dUTP (M00053)
Methionine salvage pathway (M00034)
Leucine degradation, leucine => acetoacetate + acetyl-CoA (M00036)
Tyrosine biosynthesis, chorismate => arogenate => tyrosine (M00040)
beta-Oxidation, acyl-CoA synthesis (M00086)
Flavanone biosynthesis, phenylalanine => naringenin (M00137)
Flavonoid biosynthesis, naringenin => pelargonidin (M00138)
C1-unit interconversion, prokaryotes (M00140)
N-glycan precursor biosynthesis (M00055)
Monolignol biosynthesis, phenylalanine/tyrosine => monolignol (M00039)
Tyrosine degradation, tyrosine => homogentisate (M00044)
Castasterone biosynthesis, plants, campesterol => castasterone (M00371)
Citrate cycle, first carbon oxidation, oxaloacetate => 2-oxoglutarate (M00010)
Glyoxylate cycle (M00012)
Glycolysis, core module involving three-carbon compounds (M00002)
Gluconeogenesis, oxaloacetate => fructose-6P (M00003)
Pentose phosphate pathway (Pentose phosphate cycle) (M00004)
PRPP biosynthesis, ribose-5P => PRPP (M00005)
Pentose phosphate pathway, oxidative phase, glucose-6P => ribulose-5P (M00006)
Glycolysis (Embden-Meyerhof pathway), glucose => pyruvate (M00001)
Abscisic acid biosynthesis, plants, 9'-cis-neoxanthin/9-cis-violaxanthin => abscisic acid (M00372)
Ascorbate biosynthesis, plants, fructose-6P => ascorbate (M00114)
NAD biosynthesis, aspartate => quinolinate => NAD (M00115)
Glutathione biosynthesis, glutamate => glutathione (M00118)
Fatty acid elongation in endoplasmic reticulum (M00415)
Pentose phosphate pathway, non-oxidative phase, fructose-6P => ribose-5P (M00007)
Proline biosynthesis, glutamate => proline (M00015)
Methionine biosynthesis, aspartate => homoserine => methionine (M00017)
Threonine biosynthesis, aspartate => homoserine => threonine (M00018)
Biotin biosynthesis, pimeloyl-ACP/CoA => biotin (M00123)
C5 isoprenoid biosynthesis, mevalonate pathway (M00095)
C5 isoprenoid biosynthesis, non-mevalonate pathway (M00096)
Lycopene biosynthesis, geranylgeranyl-PP => lycopene (M00097)
Acylglycerol degradation (M00098)
Sphingosine biosynthesis (M00099)
Sphingosine degradation (M00100)
C4-dicarboxylic acid cycle, phosphoenolpyruvate carboxykinase type (M00170)
C4-dicarboxylic acid cycle, NAD - malic enzyme type (M00171)
C4-dicarboxylic acid cycle, NADP - malic enzyme type (M00172)
UDP-Glc biosynthesis, Glc => UDP-Glc (M00549)
Betaine biosynthesis, choline => betaine (M00555)
Glycine cleavage system (M00621)
Assimilatory nitrate reduction, nitrate => ammonia (M00531)
N-glycosylation by oligosaccharyltransferase (M00072)
N-glycan precursor trimming (M00073)
Isoleucine biosynthesis, threonine => 2-oxobutanoate => isoleucine (M00570)
Leucine biosynthesis, 2-oxoisovalerate => 2-oxoisocaproate (M00432)
Pectin degradation (M00081)
Fatty acid biosynthesis, initiation (M00082)
Fatty acid biosynthesis, elongation (M00083)
CAM (Crassulacean acid metabolism), dark (M00168)
Pyruvate oxidation, pyruvate => acetyl-CoA (M00307)
beta-Oxidation (M00087)
Triacylglycerol biosynthesis (M00089)
Phosphatidylethanolamine (PE) biosynthesis, ethanolamine => PE (M00092)
Ceramide biosynthesis (M00094)
CAM (Crassulacean acid metabolism), light (M00169)
Arginine biosynthesis, ornithine => arginine (M00844)
Glycogen biosynthesis, glucose-1P => glycogen/starch (M00854)
Lipoic acid biosynthesis, plants and bacteria, octanoyl-ACP => dihydrolipoyl-E2/H (M00881)
Lipoic acid biosynthesis, eukaryotes, octanoyl-ACP => dihydrolipoyl-H (M00882)
Molybdenum cofactor biosynthesis, GTP => molybdenum cofactor (M00880)
UDP-GlcNAc biosynthesis, eukaryotes, Fru-6P => UDP-GlcNAc (M00892)
Phenylalanine biosynthesis, chorismate => arogenate => phenylalanine (M00910)
Pyrimidine deoxyribonucleotide biosynthesis, UDP => dTTP (M00938)
Gibberellin A12 biosynthesis, plants, GAPP => GA12 (M00927)
Proline degradation, proline => glutamate (M00970)
Proline metabolism (M00972)
Phytosterol biosynthesis, squalene 2,3-epoxide => campesterol/sitosterol (M00917)
Phylloquinone biosynthesis, chorismate (+ phytyl-PP) => phylloquinol (M00932)
Plastoquinone biosynthesis, homogentisate + solanesyl-PP => plastoquinol (M00933)
Pyridoxal phosphate biosynthesis, R5P + glyceraldehyde-3P + glutamine => pyridoxal-P (M00916)
Thiamine salvage pathway, HMP/HET => TMP (M00899)
Gibberellin A4/A1 biosynthesis, plants, GA12/GA53 => GA4/GA1 (M00928)
UDP-L-Ara biosynthesis, L-Ala => UDP-L-Ala (M00998)
GDP-L-Fuc biosynthesis, GDP-Man => GDP-L-Fuc (M01016)
UDP-Xyl/L-Ara biosynthesis, UDP-Glc => UDP-Xyl => UDP-L-Ala (M00997)
Lutein biosynthesis, plants, lycopene => lutein (M01040)
UDP-GlcA/GalA biosynthesis, UDP-Glc => UDP-GlcA => UDP-GalA (M00999)
Sulfoquinovosyldiacylglycerol (SQDG) biosynthesis, glucose-1P => SQDG (M01048)
UDP-L-Rha biosynthesis, UDP-Glc => UDP-L-Rha (M01021)
UDP-GlcA biosynthesis, myo-inositol => GlcA => UDP-GlcA (M00994)
Xanthophyll cycle (M01046)
UDP-GlcNAc biosynthesis, GlcNAc => UDP-GlcNAc (M01003)
GDP-Man biosynthesis, Man => GDP-Man (M01015)
Assimilatory sulfate reduction, plants, sulfate => H2S (M00987)
Zeaxanthin biosynthesis, lycopene => beta-carotene => zeaxanthin (M01045)
GDP-L-Fuc biosynthesis, L-Fuc => GDP-L-Fuc (M01001)
GDP-Man biosynthesis, Fru-6P => GDP-Man (M01000)

Related pathways
Glycolysis / Gluconeogenesis; Citrate cycle (TCA cycle); Pentose phosphate pathway; Pentose and glucuronate interconversions; Fructose and mannose metabolism; Galactose metabolism; Ascorbate and aldarate metabolism; Fatty acid biosynthesis; Fatty acid elongation; Fatty acid degradation; Cutin, suberine and wax biosynthesis; Steroid biosynthesis; Ubiquinone and other terpenoid-quinone biosynthesis; Oxidative phosphorylation; Photosynthesis; Photosynthesis - antenna proteins; Arginine biosynthesis; Purine metabolism; Caffeine metabolism; Pyrimidine metabolism; Alanine, aspartate and glutamate metabolism; Glycine, serine and threonine metabolism; Monobactam biosynthesis; Cysteine and methionine metabolism; Valine, leucine and isoleucine degradation; Valine, leucine and isoleucine biosynthesis; Lysine biosynthesis; Lysine degradation; Arginine and proline metabolism; Histidine metabolism; Tyrosine metabolism; Phenylalanine metabolism; Tryptophan metabolism; Phenylalanine, tyrosine and tryptophan biosynthesis; beta-Alanine metabolism; Taurine and hypotaurine metabolism; Phosphonate and phosphinate metabolism; Selenocompound metabolism; Cyanoamino acid metabolism; D-Amino acid metabolism; Glutathione metabolism; Starch and sucrose metabolism; N-Glycan biosynthesis; Other glycan degradation; Various types of N-glycan biosynthesis; Other types of O-glycan biosynthesis; Amino sugar and nucleotide sugar metabolism; Glycosaminoglycan degradation; Exopolysaccharide biosynthesis; Glycerolipid metabolism; Inositol phosphate metabolism; Glycosylphosphatidylinositol (GPI)-anchor biosynthesis; Glycerophospholipid metabolism; Ether lipid metabolism; Arachidonic acid metabolism; Linoleic acid metabolism; alpha-Linolenic acid metabolism; Sphingolipid metabolism; Glycosphingolipid biosynthesis - lacto and neolacto series; Glycosphingolipid biosynthesis - globo and isoglobo series; Glycosphingolipid biosynthesis - ganglio series; Pyruvate metabolism; Glyoxylate and dicarboxylate metabolism; Propanoate metabolism; Butanoate metabolism; C5-Branched dibasic acid metabolism; One carbon pool by folate; Carbon fixation by Calvin cycle; Thiamine metabolism; Riboflavin metabolism; Vitamin B6 metabolism; Nicotinate and nicotinamide metabolism; Pantothenate and CoA biosynthesis; Biotin metabolism; Lipoic acid metabolism; Folate biosynthesis; Porphyrin metabolism; Terpenoid backbone biosynthesis; Indole alkaloid biosynthesis; Monoterpenoid biosynthesis; Diterpenoid biosynthesis; Brassinosteroid biosynthesis; Carotenoid biosynthesis; Zeatin biosynthesis; Sesquiterpenoid and triterpenoid biosynthesis; Nitrogen metabolism; Sulfur metabolism; Phenylpropanoid biosynthesis; Flavonoid biosynthesis; Anthocyanin biosynthesis; Isoflavonoid biosynthesis; Flavone and flavonol biosynthesis; Isoquinoline alkaloid biosynthesis; Tropane, piperidine and pyridine alkaloid biosynthesis; Betalain biosynthesis; Glucosinolate biosynthesis; Biosynthesis of various plant secondary metabolites; Biosynthesis of unsaturated fatty acids
